One subsystem of Path2Models BMID000000140356, a genome-scale metabolic model of Azospirillum lipoferum (strain 4B): 7 reactions and 7 genes.
The model assigns no subsystems; reactions are grouped by the KEGG pathway of their KEGG reaction, so a group may be only a fragment of its pathway. Arrows are two-way because the pipeline did not curate directions.

reaction | equation | compartment | EC | gene rule | PMID
Geranylgeranyl-diphosphate:geranylgeranyl-diphosphate geranylgeranyltransferase | 2 Geranylgeranyl diphosphate ⇌ diphosphate(3-) + (1R,2R,3R)-prephytoene diphosphate | intracellular | 2.5.1.32, 2.5.1.99 | AZOLI_1386 or AZOLI_1388 | -
prephytoene diphosphate:geranylgeranyl-diphosphate geranylgeranyltransferase | diphosphate(3-) + 15-cis-phytoene ⇌ (1R,2R,3R)-prephytoene diphosphate | intracellular | 2.5.1.32 | AZOLI_1386 or AZOLI_1388 | -
prephytoene diphosphate:geranylgeranyl-diphosphate geranylgeranyltransferase | diphosphate(3-) + all-trans-phytoene ⇌ (1R,2R,3R)-prephytoene diphosphate | intracellular | 2.5.1.32, 2.5.1.99 | AZOLI_1386 or AZOLI_1388 or MetaCyc_GJAA_1293_MONOMER or MetaCyc_GJAA_1294_MONOMER or MetaCyc_GJAA_1295_MONOMER | -
15-cis-phytoene:acceptor oxidoreductase | 15-cis-phytoene + an oxidized electron acceptor ⇌ all-trans-phytofluene + AH2 | intracellular | 1.3.99.-, 1.3.99.28, 1.3.99.29, 1.3.99.30, 1.3.99.31 | AZOLI_p10673 or MetaCyc_GJAA_3543_MONOMER | -
15-cis-phytoene:acceptor oxidoreductase | all-trans-zeta-carotene + AH2 ⇌ all-trans-phytofluene + an oxidized electron acceptor | intracellular | 1.3.5.5, 1.3.99.-, 1.3.99.28, 1.3.99.29, 1.3.99.30, 1.3.99.31 | AZOLI_p10673 | -
Neurosporene, hydrogen-donor:oxygen oxidoreductase | 2 H2O + lycopene + an oxidized electron acceptor ⇌ AH2 + dioxygen + neurosporene | intracellular | 1.3.5.6, 1.3.99.26, 1.3.99.30, 1.3.99.31 | AZOLI_p10673 | -
zeta-Carotene, hydrogen-donor:oxygen oxidoreductase | 2 H2O + an oxidized electron acceptor + neurosporene ⇌ all-trans-zeta-carotene + AH2 + dioxygen | intracellular | 1.3.5.6, 1.3.99.26, 1.3.99.28, 1.3.99.30, 1.3.99.31 | AZOLI_p10673 | -

Genes: AZOLI_1386, AZOLI_1388, MetaCyc_GJAA_1293_MONOMER, MetaCyc_GJAA_1294_MONOMER, MetaCyc_GJAA_1295_MONOMER, AZOLI_p10673, MetaCyc_GJAA_3543_MONOMER

Subsystem: Carotenoid biosynthesis